Sulfur cycle - Acuticoccus sp. I52.16.1
KEGG pathway acut01320
Organism: Acuticoccus sp. I52.16.1 (Prokaryotes > Bacteria > Alphaproteobacteria > Acuticoccus)
Projected from a reference pathway through KEGG orthologs, so not all of it need apply to this organism.
Class: Pathway map

Sulfur is one of the six most common chemical elements CHNOPS that constitute living organisms. This map shows a biogeochemical cycle of sulfur compounds and how different microorganisms are responsible for chemical transformations under different environments including atmospheric, hydrospheric and lithospheric environments. Details of chemical reactions and responsible enzymes are shown in map00920 for Sulfur metabolism. Here chemical transformations are represented by KEGG modules, including sulfur reduction from elemental sulfur to hydrogen sulfide by sulfur-reducing bacteria and archaea, sulfide oxidation from hydrogen sulfide to elemental sulfur by sulfur-oxidizing phototrophs, sulfur oxidataion from thiosulfate to sulfate by sulfur-oxidizing chemotrophs, dissimilatory sulfate reduction by sulfate-reducing bacteria and archaea, and assimilatory sulfate reduction by both prokaryotes and eukaryotes excluding animals.

Assimilatory sulfate reduction, sulfate => H2S (module M00176, partly present):
(1) Sulfate => Adenylyl sulfate. ATP + Sulfate <=> Diphosphate + Adenylyl sulfate (R00529, EC 2.7.7.4). Catalysed by bifunctional enzyme CysN/CysC: cysN (MRB58_09260); sulfate adenylyltransferase subunit 2: cysD (MRB58_09255).
(2) Adenylyl sulfate => 3'-Phosphoadenylyl sulfate. ATP + Adenylyl sulfate <=> ADP + 3'-Phosphoadenylyl sulfate (R00509, EC 2.7.1.25). Catalysed by bifunctional enzyme CysN/CysC: cysN.
(3) 3'-Phosphoadenylyl sulfate => Sulfite. Thioredoxin + 3'-Phosphoadenylyl sulfate <=> Thioredoxin disulfide + Sulfite + Adenosine 3',5'-bisphosphate (R02021, EC 1.8.4.8). Catalysed by phosphoadenosine phosphosulfate reductase: MRB58_00320.
(4) Sulfite => Hydrogen sulfide. Hydrogen sulfide + 3 NADP+ + 3 H2O <=> Sulfite + 3 NADPH + 3 H+ (R00858, EC 1.8.1.2). Catalysed by sulfite reductase (NADPH) hemoprotein beta-component: MRB58_00305.

Further reactions:
  Thiosulfate => Sulfate. Thiosulfate + 5 H2O + 8 Ferricytochrome c <=> 2 Sulfate + 8 Ferrocytochrome c + 10 H+ (R10151). Catalysed by sulfur-oxidizing protein SoxY: MRB58_04365.
  Hydrogen sulfide => L-Cysteine. O-Acetyl-L-serine + Hydrogen sulfide <=> L-Cysteine + Acetate (R00897, EC 2.5.1.47). Catalysed by cysteine synthase: MRB58_05805, MRB58_16820.

Modules complete in this genome:
  Cysteine biosynthesis, serine => cysteine (M00021)
